One subsystem of AGORA 1.03 Enterococcus dispar ATCC 51266, a genome-scale metabolic model of Enterococcus dispar ATCC 51266: 6 reactions and 5 genes.

reaction | equation | compartment | EC | gene rule | PMID
N-acetylglutamate synthase | Acetyl-CoA + L-glutamate(1-) => N-acetyl-L-glutamate(2-) + CoA + H+ | cytosol | 2.3.1.1 | 1139219.3.peg.1685 | -
Acetylornithine deacetylase, reversible | N(2)-acetyl-L-ornithine + H2O <=> acetate + Ornithine | cytosol | - | g.29867.CDS.1574 | -
ornithine carbamoyltransferase | Carbamoyl phosphate + Ornithine <=> L-citrulline + H+ + phosphate | cytosol | 2.1.3.3 | g.29867.CDS.662 | -
Ornithine Decarboxylase | H+ + Ornithine => CO2 + Putrescine | cytosol | 4.1.1.17 | g.29867.CDS.2635 | -
N-acetyl-g-glutamyl-phosphate reductase | 2-acetamido-5-oxopentanoate + NADP+ + phosphate <=> N-acetyl-L-gamma-glutamyl phosphate(3-) + H+ + NADPH | cytosol | 1.2.1.38 | 1139219.3.peg.1686 | -
L-Glutamate 5-Semialdehyde Dehydratase (Spontaneous) | L-Glutamate 5-semialdehyde => 1-Pyrroline-5-carboxylate + H2O + H+ | cytosol | - | unknown gene | -

Subsystem: Urea cycle